One subsystem of Automatically generated model for Zebrafish-Full-wt - Zebrafish-Full-wt (SimonLammmm/ad-pd-retinoid), a genome-scale metabolic model of an organism or community that the file does not name: 5 reactions.
The model file names no subsystems; reactions are grouped by the subsystem or pathway that their identifiers have in BiGG, VMH, KEGG or MetaCyc, so a group may be only a fragment of its pathway.

1. ATP:D-ribose-5-phosphate diphosphotransferase [cytosol], EC 2.7.6.1
   ATP + Ribose 5-phosphate <-> AMP + 5-Phospho-alpha-D-ribose 1-diphosphate  (cytoplasm)

2. L-histidine ammonia-lyase (urocanate-forming) [cytosol], EC 4.3.1.3
   L-histidine -> Ammonia + Urocanate  (cytoplasm)

3. 4,5-Dihydro-4-oxo-5-imidazolepropanoate hydro-lyase [cytosol], EC 4.2.1.49
   H2O + Urocanate -> 4-Imidazolone-5-propanoate  (cytoplasm)

4. 4-imidazolone-5-propanoate amidohydrolase [cytosol], EC 3.5.2.7
   H2O + 4-Imidazolone-5-propanoate -> N-Formimidoyl-L-glutamate  (cytoplasm)

5. 2-Oxobutanoate dehydrogenase [cytosol], EC 2.1.2.5
   proton + 5,6,7,8-Tetrahydrofolate + N-Formimidoyl-L-glutamate -> L-Glutamate + 5forthf c  (cytoplasm)

Subsystem: Histidine metabolism